Terpenoid backbone biosynthesis in Staphylococcus aureus subsp aureus VRS9
Subsystem of AGORA2 Staphylococcus aureus subsp aureus VRS9, a genome-scale metabolic model of Staphylococcus aureus subsp aureus VRS9, version 2.01. It holds 8 reactions and 5 genes.

1. 1-deoxy-D-xylulose 5-phosphate synthase, EC 4.1.3.37
   Glyceraldehyde 3-phosphate + H+ + Pyruvate => CO2 + 1-deoxy-D-xylulose 5-phosphate  (cytosol)
   MetaNetX MNXR55306

2. geranylgeranyltranstransferase, EC 2.5.1.81
   2-trans,6-trans,10-trans-geranylgeranyl diphosphate(3-) + Isopentenyl diphosphate => all-trans-Pentaprenyl diphosphate + Diphosphate  (cytosol)
   Genes: MQQ_RS12285 or MQQ_RS12295
   MetaNetX MNXR71442

3. trans-pentaprenyltranstransferase, EC 2.5.1.90
   Isopentenyl diphosphate + all-trans-Pentaprenyl diphosphate => all-trans-Hexaprenyl diphosphate + Diphosphate  (cytosol)
   Genes: MQQ_RS12285 or MQQ_RS12295
   MetaNetX MNXR74519

4. trans-hexaprenyltranstransferase, EC 2.5.1.30
   all-trans-Hexaprenyl diphosphate + Isopentenyl diphosphate => all-trans-Heptaprenyl diphosphate + Diphosphate  (cytosol)
   Genes: MQQ_RS12295 and MQQ_RS12285
   MetaNetX MNXR69238

5. all-trans-Heptaprenyltransferase, EC 2.5.1.90
   all-trans-Heptaprenyl diphosphate + Isopentenyl diphosphate => all-trans-Octaprenyl diphosphate + Diphosphate  (cytosol)
   MetaNetX MNXR74518

6. 2-C-methyl-D-erythritol 4-phosphate cytidylyltransferase, EC 2.7.7.60
   2-C-methyl-D-erythritol 4-phosphate + CTP + H+ => 4-(cytidine 5-diphospho)-2-C-methyl-D-erythritol + Diphosphate  (cytosol)
   Genes: MQQ_RS06725 or MQQ_RS06705
   MetaNetX MNXR69431

7. 4-(cytidine 5-diphospho)-2-C-methyl-D-erythritol kinase, EC 2.7.1.148
   4-(cytidine 5-diphospho)-2-C-methyl-D-erythritol + ATP => 2-phospho-4-(cytidine 5-diphospho)-2-C-methyl-D-erythritol + ADP + H+  (cytosol)
   Genes: MQQ_RS07765
   MetaNetX MNXR1102

8. prenyl transferase, EC 2.5.1.30
   Farnesyl diphosphate + 4 Isopentenyl diphosphate => all-trans-Heptaprenyl diphosphate + 4 Diphosphate  (cytosol)

Genes: MQQ_RS07765, MQQ_RS12285, MQQ_RS12295, MQQ_RS06725, MQQ_RS06705